beta-Alanine metabolism in Escherichia coli 'BL21-Gold(DE3)pLysS AG'
Subsystem of Path2Models BMID000000141637, a genome-scale metabolic model of Escherichia coli 'BL21-Gold(DE3)pLysS AG'. It holds 8 reactions and 11 genes.
The model assigns no subsystems; reactions are grouped by the KEGG pathway of their KEGG reaction, so a group may be only a fragment of its pathway. Arrows are two-way because the pipeline did not curate directions.

1. 5,6-Dihydrouracil amidohydrolase, EC 3.5.2.2
   H2O + 5,6-dihydrouracil <=> H(+) + N-carbamoyl-beta-alaninate  (intracellular)
   Genes: ECBD_0864
   KEGG R02269

2. 4-aminobutanal:NAD+ 1-oxidoreductase, EC 1.2.1.-, 1.2.1.19, 1.2.1.3
   H2O + 4-ammoniobutanal + NAD(+) <=> 2 H(+) + NADH(2-) + 4-aminobutanoate  (intracellular)
   Genes: ECBD_2195
   KEGG R02549

3. S-adenosylmethioninamine:spermidine 3-aminopropyltransferase, EC 2.5.1.16, 2.5.1.22
   H(+) + 5'-S-methyl-5'-thioadenosine + spermine(4+) <=> spermidine(3+) + S-adenosylmethioninaminium  (intracellular)
   Genes: ECBD_3498
   KEGG R02869

4. 3-Hydroxypropionyl-CoA hydro-lyase, EC 4.2.1.116, 4.2.1.17
   H2O + acryloyl-CoA(4-) <=> 3-hydroxypropanoyl-CoA(4-)  (intracellular)
   Genes: ECBD_1319 or ECBD_4179
   KEGG R03045

5. beta-alanine:2-oxoglutarate aminotransferase, EC 2.6.1.19, 2.6.1.55
   3-oxopropanoate + L-glutamate <=> beta-alanine zwitterion + 2-oxoglutarate  (intracellular)
   Genes: ECBD_1057 or ECBD_2315
   KEGG R00908

6. (R)-Pantoate:beta-alanine ligase (AMP-forming), EC 6.3.2.1
   H(+) + diphosphate(3-) + AMP + (R)-pantothenate <=> beta-alanine zwitterion + ATP + (R)-pantoate  (intracellular)
   Genes: ECBD_3486
   KEGG R02473

7. L-aspartate 1-carboxy-lyase (beta-alanine-forming), EC 4.1.1.11, 4.1.1.15
   H(+) + L-aspartate(1-) <=> CO(2) + beta-alanine zwitterion  (intracellular)
   Genes: ECBD_0222 or ECBD_2146 or ECBD_3488
   KEGG R00489

8. L-Alanine:3-oxopropanoate aminotransferase, EC 2.6.1.18
   3-oxopropanoate + L-alanine zwitterion <=> beta-alanine zwitterion + pyruvate  (intracellular)
   Genes: ECBD_1057 or ECBD_2315
   KEGG R00907

Genes: ECBD_0864, ECBD_2195, ECBD_3498, ECBD_1319, ECBD_4179, ECBD_1057, ECBD_2315, ECBD_3486, ECBD_0222, ECBD_2146, ECBD_3488